One subsystem of SRR9205702.asm1 (Gibbons-Lab/2021_microbiome_course_data), a genome-scale metabolic model of an organism or community that the file does not name: 94 reactions and 75 genes.
The model file names no subsystems; reactions are grouped by the subsystem or pathway that their identifiers have in BiGG, VMH, KEGG or MetaCyc, so a group may be only a fragment of its pathway.

reaction | equation | compartment | EC | gene rule | PMID
S-Propane-1,2-diol facilitated transport | (S)-Propane-1,2-diol [extracellular space] ⇌ (S)-Propane-1,2-diol [cytosol] | several | - | - | -
Lacaldehyde reductase (S-propane-1,2-diol forming) | H+ + L-Lactaldehyde + Nicotinamide adenine dinucleotide - reduced ⇌ (S)-Propane-1,2-diol + Nicotinamide adenine dinucleotide | cytosol | 1.1.1.77 | k141_11_27 | -
Propanediol dehydratase | (S)-Propane-1,2-diol → H2O + Propanal | cytosol | 4.2.1.28 | - | -
Aldehyde dehydrogenase (propanal, NADP) | H2O + Nicotinamide adenine dinucleotide phosphate + Propanal → 2 H+ + Nicotinamide adenine dinucleotide phosphate - reduced + Propionate (n-C3:0) | cytosol | - | k141_15_30 | -
Acetate-CoA ligase (ADP-forming) | ATP + Coenzyme A + Propionate (n-C3:0) → ADP + Phosphate + Propanoyl-CoA | cytosol | 6.2.1.13 | k141_1_50 | -
Propanoyl-CoA: succinate CoA-transferase | Propanoyl-CoA + Succinate → Propionate (n-C3:0) + Succinyl-CoA | cytosol | 2.8.3.1 | k141_36_32 | -
Propionate kinase | ADP + Propanoyl phosphate ⇌ ATP + Propionate (n-C3:0) | cytosol | 2.7.2.15 | k141_14_61 | -
Methylmalonyl-CoA mutase | Succinyl-CoA → (S)-Methylmalonyl-CoA | cytosol | - | k141_15_29 | -
Methylmalonyl-CoA decarboxylase | H+ + (S)-Methylmalonyl-CoA → CO2 + Propanoyl-CoA | cytosol | 4.1.1.41, 4.1.1.9 | k141_31_104 | -
Phosphate acetyltransferase | Phosphate + Propanoyl-CoA → Coenzyme A + Propanoyl phosphate | cytosol | 2.3.1.222, 2.3.1.8 | k141_30_45 | -
Methylmalonyl-CoA epimerase | (R)-Methylmalonyl-CoA ⇌ (S)-Methylmalonyl-CoA | cytosol | 5.1.99.1 | k141_31_105 | -
Methylmalonyl-CoA mutase | Succinyl-CoA → (R)-Methylmalonyl-CoA | cytosol | 5.4.99.2 | k141_15_29 or (k141_15_28 and k141_15_29) | -
3-oxoacid CoA-transferase (Succinyl-CoA: 3-methylbutanoate) | 3-Methylbutanoic acid + Succinyl-CoA ⇌ Isovaleryl-CoA + Succinate | cytosol | - | k141_36_32 or k141_39_4 | -
1,3-propanediol dehydrogenase | 3-Hydroxypropanal + H+ + Nicotinamide adenine dinucleotide phosphate - reduced ⇌ 1,3-Propanediol + Nicotinamide adenine dinucleotide phosphate | cytosol | - | k141_15_30 | -
Alpha-amylase | 1,4-alpha-D-glucan → Maltohexaose | cytosol | - | k141_58_177 | -
Amylomaltase (maltohexaose) | Maltose + Maltohexaose → D-Glucose + Maltoheptaose | cytosol | 2.4.1.25 | k141_27_16 | -
Maltodextrin glucosidase (maltoheptaose) | H2O + Maltoheptaose → D-Glucose + Maltohexaose | cytosol | 3.2.1.20 | k141_27_26 | -
Maltodextrin glucosidase (maltohexaose) | H2O + Maltohexaose → D-Glucose + Maltopentaose | cytosol | 3.2.1.20 | k141_27_26 | -
Amylomaltase (maltopentaose) | Maltose + Maltopentaose → D-Glucose + Maltohexaose | cytosol | 2.4.1.25 | k141_27_16 | -
Maltodextrin glucosidase (maltopentaose) | H2O + Maltopentaose → D-Glucose + Maltotetraose | cytosol | 3.2.1.20, 3.2.1.74 | k141_27_26 | -
Amylomaltase (maltotetraose) | Maltose + Maltotetraose → D-Glucose + Maltopentaose | cytosol | 2.4.1.25 | k141_27_16 | -
Maltodextrin glucosidase (maltotetraose) | H2O + Maltotetraose → D-Glucose + Maltotriose | cytosol | - | k141_27_26 | -
Amylomaltase (maltotriose) | Maltose + Maltotriose → D-Glucose + Maltotetraose | cytosol | 2.4.1.25 | k141_27_16 | -
Maltodextrin glucosidase (maltotriose) | H2O + Maltotriose → D-Glucose + Maltose | cytosol | 3.2.1.20 | k141_27_26 or k141_45_137 | -
Maltose trehalose isomerase | Trehalose ⇌ Maltose | cytosol | 5.4.99.16 | k141_27_24 | -
N-acetylmuramate 6-phosphate hydrolase | N-acetylmuramate 6-phosphate + H2O → N-Acetyl-D-glucosamine 6-phosphate + D-Lactate | cytosol | 4.2.1.126 | k141_15_24 | -
N-acetylmannosamine 6-phosphate epimerase | N-Acetyl-D-mannosamine 6-phosphate ⇌ N-Acetyl-D-glucosamine 6-phosphate | cytosol | 5.1.3.9 | - | -
Alcohol dehydrogenase (methanol) | Methanol + Nicotinamide adenine dinucleotide ⇌ Formaldehyde + H+ + Nicotinamide adenine dinucleotide - reduced | cytosol | 1.1.1.244 | k141_11_27 or k141_66_54 | -
Alcohol dehydrogenase (glycerol) | D-Glyceraldehyde + H+ + Nicotinamide adenine dinucleotide - reduced ⇌ Glycerol + Nicotinamide adenine dinucleotide | cytosol | 1.1.1.21, 1.1.1.72 | k141_11_27 or k141_1_136 | -
Glycerol kinase | ATP + Glycerol → ADP + Glycerol 3-phosphate + H+ | cytosol | 2.7.1.30 | k141_34_76 | -
Glycerol-3-phosphate dehydrogenase (NADP) | Glycerol 3-phosphate + Nicotinamide adenine dinucleotide phosphate ⇌ Dihydroxyacetone phosphate + H+ + Nicotinamide adenine dinucleotide phosphate - reduced | cytosol | 1.1.1.94 | k141_1_3 | -
Alkaline phosphatase | Dihydroxyacetone phosphate + H2O → Dihydroxyacetone + Phosphate | cytosol | 3.1.3.1, 3.1.3.2 | k141_31_20 or k141_41_4 or k141_66_29 | -
Dihydroxyacetone phosphotransferase | Dihydroxyacetone + Phosphoenolpyruvate → Dihydroxyacetone phosphate + Pyruvate | cytosol | 2.7.1.121 | k141_52_62 or (k141_52_61 and k141_52_62) | -
Rhamnulose-1-phosphate aldolase | L-Rhamnulose 1-phosphate ⇌ Dihydroxyacetone phosphate + L-Lactaldehyde | cytosol | 4.1.2.19 | k141_11_25 or k141_11_29 | -
Tagatose-bisphosphate aldolase | D-Tagatose 1,6-biphosphate ⇌ Dihydroxyacetone phosphate + Glyceraldehyde 3-phosphate | cytosol | 4.1.2.40 | k141_72_50 | -
Alcohol dehydrogenase (butanol) | Butanol + Nicotinamide adenine dinucleotide ⇌ Butanal + H+ + Nicotinamide adenine dinucleotide - reduced | cytosol | 1.1.1.- | k141_11_27 | -
Aldehyde dehydrogenase (butanal, NAD) | Butanal + H2O + Nicotinamide adenine dinucleotide → Butyrate (n-C4:0) + 2 H+ + Nicotinamide adenine dinucleotide - reduced | cytosol | - | - | -
Acetyl-CoA:butyrate-CoA transferase | Acetyl-CoA + Butyrate (n-C4:0) → Acetate + Butanoyl-CoA | cytosol | 2.8.3.8 | - | -
N-acetyl-D-mannosamine kinase | N-Acetyl-D-mannosamine + ATP → N-Acetyl-D-mannosamine 6-phosphate + ADP + H+ | cytosol | 2.7.1.60 | k141_72_141 | -
L-arabinose isomerase | L-Arabinose ⇌ L-Ribulose | cytosol | 5.3.1.4, 5.3.1.5 | - | -
L-ribulokinase (L-ribulose) | ATP + L-Ribulose → ADP + H+ + L-Ribulose 5-phosphate | cytosol | 2.7.1.16 | k141_34_148 | -
L-ribulose-phosphate 4-epimerase | L-Ribulose 5-phosphate ⇌ D-Xylulose 5-phosphate | cytosol | 5.1.3.4 | k141_30_68 | -
6-phospho-beta-glucosidase | 6-Phospho-beta-D-glucosyl-(1,4)-D-glucose + H2O → D-Glucose 6-phosphate + D-Glucose | cytosol | - | - | -
Phosphoglucomutase | D-Glucose 1-phosphate ⇌ D-Glucose 6-phosphate | cytosol | 5.4.2.2, 5.4.2.5, 5.4.2.8 | k141_31_20 or k141_31_61 or k141_34_188 or k141_34_22 | -
3,5-cyclic-nucleotide phosphodiesterase | Cyclic diguanosine monophosphate + H2O → 5-Phosphoguanylyl(3->5)guanosine + H+ | cytosol | - | k141_35_54 or k141_35_67 or k141_72_142 or k141_72_150 | -
D(-)-tartrate dehydratase | D-tartrate → H2O + Oxaloacetate | cytosol | 4.2.1.81 | k141_72_49 | -
D-fructose 1-phosphate phosphatase | D-Fructose 1-phosphate + H2O → D-Fructose + Phosphate | cytosol | - | k141_31_20 | -
Hexokinase (D-fructose:ATP) | ATP + D-Fructose → ADP + D-Fructose 6-phosphate + H+ | cytosol | 2.7.1.1, 2.7.1.4 | k141_1_104 or k141_72_117 or k141_72_141 or k141_72_226 | -
D-fructose 6-phosphate phosphatase | D-Fructose 6-phosphate + H2O → D-Fructose + Phosphate | cytosol | - | k141_31_20 | -
Mannitol-1-phosphate 5-dehydrogenase | D-Mannitol 1-phosphate + Nicotinamide adenine dinucleotide ⇌ D-Fructose 6-phosphate + H+ + Nicotinamide adenine dinucleotide - reduced | cytosol | 1.1.1.17 | k141_34_15 | -
Mannose-6-phosphate isomerase | D-Mannose 6-phosphate ⇌ D-Fructose 6-phosphate | cytosol | 5.3.1.8 | k141_27_12 or k141_66_84 | -
Sorbitol-6-phosphate dehydrogenase | Nicotinamide adenine dinucleotide + D-Sorbitol 6-phosphate ⇌ D-Fructose 6-phosphate + H+ + Nicotinamide adenine dinucleotide - reduced | cytosol | 1.1.1.140 | - | -
Beta-fructofuranosidase | H2O + Sucrose 6-phosphate → D-Fructose + D-Glucose 6-phosphate | cytosol | 3.2.1.26 | - | -
Fructose-1-phosphate kinase | ATP + D-Fructose 1-phosphate → ADP + D-Fructose 1,6-bisphosphate + H+ | cytosol | 2.7.1.56 | k141_72_117 | -
Glucosamine-6-phosphate deaminase | D-Glucosamine 6-phosphate + H2O → D-Fructose 6-phosphate + Ammonium | cytosol | 3.5.99.6 | k141_66_87 or k141_66_88 | -
Aldose-1-epimerase | Beta D-Galactose → D-Galactose | periplasm | 5.1.3.3 | k141_39_22 | -
A-galactosidase (melibiose) | H2O + Melibiose → D-Galactose + D-Glucose | cytosol | 3.2.1.22 | k141_11_6 | -
Galactokinase | ATP + D-Galactose ⇌ ADP + Alpha-D-Galactose 1-phosphate + H+ | cytosol | 2.7.1.6 | k141_30_79 | -
UDPglucose--hexose-1-phosphate uridylyltransferase | Alpha-D-Galactose 1-phosphate + UDPglucose ⇌ D-Glucose 1-phosphate + UDPgalactose | cytosol | 2.7.7.12 | - | -
UDPglucose 4-epimerase | UDPglucose ⇌ UDPgalactose | cytosol | 5.1.3.2 | k141_35_51 or k141_45_68 or k141_58_92 | -
Galactitol-1-phosphate dehydrogenase | Galactitol 1-phosphate + Nicotinamide adenine dinucleotide ⇌ H+ + Nicotinamide adenine dinucleotide - reduced + D-Tagatose 6-phosphate | cytosol | 1.1.1.251 | - | -
Phosphofructokinase | ATP + D-Tagatose 6-phosphate → ADP + H+ + D-Tagatose 1,6-biphosphate | cytosol | 2.7.1.11, 2.7.1.144, 2.7.1.56 | k141_1_105 or k141_56_39 | -
Glycolate oxidase | Glycolate + Ubiquinone-8 → Glyoxylate + Ubiquinol-8 | cytosol | - | - | -
Hexokinase (D-mannose:ATP) | ATP + D-Mannose → ADP + H+ + D-Mannose 6-phosphate | cytosol | 2.7.1.1, 2.7.1.7 | - | -
Phosphomannomutase | D-Mannose 1-phosphate ⇌ D-Mannose 6-phosphate | cytosol | 5.4.2.8 | k141_34_188 or k141_34_22 | -
Hydroxypyruvate isomerase | Hydroxypyruvate ⇌ 2-Hydroxy-3-oxopropanoate | cytosol | 5.3.1.22 | - | -
Tartronate semialdehyde reductase | 2-Hydroxy-3-oxopropanoate + H+ + Nicotinamide adenine dinucleotide - reduced ⇌ (R)-Glycerate + Nicotinamide adenine dinucleotide | cytosol | 1.1.1.60 | - | -
Hydroxypyruvate reductase (NADH) | H+ + Hydroxypyruvate + Nicotinamide adenine dinucleotide - reduced → (R)-Glycerate + Nicotinamide adenine dinucleotide | cytosol | 1.1.1.26, 1.1.1.29, 1.1.1.81 | k141_1_41 or k141_31_55 or k141_34_117 or k141_71_29 | -
Hydroxypyruvate reductase (NADPH) | H+ + Hydroxypyruvate + Nicotinamide adenine dinucleotide phosphate - reduced → (R)-Glycerate + Nicotinamide adenine dinucleotide phosphate | cytosol | 1.1.1.79, 1.1.1.81 | k141_34_117 | -
B-galactosidase | H2O + Lactose → D-Galactose + D-Glucose | cytosol | 3.2.1.108, 3.2.1.23 | k141_69_68 or k141_70_7 | -
B-galactosidase | H2O + Lactose → D-Galactose + D-Glucose | periplasm | 3.2.1.108, 3.2.1.23 | k141_69_69 or k141_72_89 | -
Lyxose isomerase | L-Lyxose → L-Xylulose | cytosol | 5.3.1.- | k141_11_28 | -
L-xylulokinase | ATP + L-Xylulose → ADP + H+ + L-Xylulose 5-phosphate | cytosol | 2.7.1.53 | k141_34_148 | -
L-xylulose 5-phosphate 3-epimerase | L-Xylulose 5-phosphate → L-Ribulose 5-phosphate | cytosol | 5.-.-.-, 5.1.3.22 | - | -
2-Oxobutanoate formate lyase | 2-Oxobutanoate + Coenzyme A → Formate + Propanoyl-CoA | cytosol | 2.3.1.54 | k141_39_17 or k141_39_18 or k141_72_108 or (k141_39_17 and k141_39_18) or (k141_39_18 and k141_72_109) or (k141_72_108 and k141_72_109) | -
Propane-1,2-diol:NADP+ 1-oxidoreductase | H+ + D-Lactaldehyde + Nicotinamide adenine dinucleotide phosphate - reduced → (R)-Propane-1,2-diol + Nicotinamide adenine dinucleotide phosphate | cytosol | 1.1.1 | k141_34_114 or k141_45_95 | -
Phosphopentomutase | Alpha-D-Ribose 1-phosphate ⇌ Alpha-D-Ribose 5-phosphate | cytosol | 5.4.2.2, 5.4.2.7 | k141_34_188 or k141_34_22 | -
Phosphopentomutase 2 (deoxyribose) | 2-Deoxy-D-ribose 1-phosphate ⇌ 2-Deoxy-D-ribose 5-phosphate | cytosol | 5.4.2.7 | - | -
Deoxyribose-phosphate aldolase | 2-Deoxy-D-ribose 5-phosphate → Acetaldehyde + Glyceraldehyde 3-phosphate | cytosol | 4.1.2.4 | k141_72_205 | -
Aldehyde dehydrogenase (acetaldehyde, NADP) | Acetaldehyde + H2O + Nicotinamide adenine dinucleotide phosphate → Acetate + 2 H+ + Nicotinamide adenine dinucleotide phosphate - reduced | cytosol | 1.2.1.-, 1.2.1.4, 1.2.1.5 | k141_15_30 | -
L-rhamnose isomerase | L-Rhamnose ⇌ L-Rhamnulose | cytosol | 5.3.1.14 | k141_11_28 | -
Rhamnulokinase | ATP + L-Rhamnulose → ADP + H+ + L-Rhamnulose 1-phosphate | cytosol | 2.7.1.5 | k141_11_29 | -
Ribulose-5-Phosphate Phosphatase | H2O + D-Ribulose 5-phosphate → Phosphate + D-Ribulose | cytosol | - | k141_31_20 | -
Sucrose hydrolyzing enzyme | H2O + Sucrose → D-Fructose + D-Glucose | cytosol | 2.4.1.10, 2.4.1.4, 2.4.1.9, 3.2.1.10, 3.2.1.20, 3.2.1.26, 3.2.1.48 | k141_27_25 or k141_27_26 | -
Trehalose-6-phosphate hydrolase | H2O + Alpha,alpha'-Trehalose 6-phosphate → D-Glucose 6-phosphate + D-Glucose | cytosol | 3.2.1.122, 3.2.1.93 | k141_27_24 or k141_27_26 | -
Trehalose-phosphatase | H2O + Alpha,alpha'-Trehalose 6-phosphate → Phosphate + Trehalose | cytosol | 3.1.3.12 | k141_14_61 | -
UDPglucose pyrophosphohydrolase | H2O + UDPglucose → D-Glucose 1-phosphate + 2 H+ + UMP | periplasm | 3.6.1.45, 3.6.1.8, 3.6.1.9 | - | -
Acyl-CoA dehydrogenase (pentanoyl-CoA) | Flavin adenine dinucleotide oxidized + Pentanoyl-CoA ⇌ Flavin adenine dinucleotide reduced + Pent-2-enoyl-CoA | cytosol | - | k141_56_49 | -
Xylose isomerase | D-Xylose ⇌ D-Xylulose | cytosol | 5.3.1.5 | - | -
Xylulokinase | ATP + D-Xylulose → ADP + H+ + D-Xylulose 5-phosphate | cytosol | 2.7.1.17 | k141_34_148 | -
Gluconokinase | ATP + D-Gluconate → 6-Phospho-D-gluconate + ADP + H+ | cytosol | 2.7.1.12 | k141_34_148 | -
Phosphogluconate phosphatase | 6-Phospho-D-gluconate + H2O → D-Gluconate + Phosphate | cytosol | - | k141_31_20 | -
Phenylacetate-CoA ligase | ATP + Coenzyme A + Phenylacetic acid → AMP + Phenylacetyl-CoA + Diphosphate | cytosol | 6.2.1.30 | k141_70_17 | -
Phenylacetyl-CoA thioesterase | H2O + Phenylacetyl-CoA → Coenzyme A + H+ + Phenylacetic acid | cytosol | - | - | -

Genes: k141_15_30, k141_58_177, k141_1_50, k141_15_24, k141_11_27, k141_66_54, k141_1_136, k141_31_20, k141_41_4, k141_66_29, k141_27_16, k141_72_141, k141_35_54, k141_35_67, k141_72_142, k141_72_150, k141_52_62, k141_52_61, k141_72_205, k141_72_49, k141_72_117, k141_1_3, k141_66_87, k141_66_88, k141_30_79, k141_39_22, k141_11_6, k141_34_76, k141_34_148, k141_1_104, k141_72_226, k141_1_41, k141_31_55, k141_34_117, k141_71_29, k141_69_68, k141_70_7, k141_69_69, k141_72_89, k141_11_28, k141_34_15, k141_27_12, k141_66_84, k141_27_26, k141_45_137, k141_31_104, k141_31_105, k141_15_29, k141_15_28, k141_27_24, k141_39_17, k141_39_18, k141_72_108, k141_72_109, k141_36_32, k141_39_4, k141_70_17, k141_1_105, k141_56_39, k141_31_61, k141_34_188, k141_34_22, k141_14_61, k141_34_114, k141_45_95, k141_30_45, k141_30_68, k141_11_29, k141_11_25, k141_27_25, k141_72_50, k141_35_51, k141_45_68, k141_58_92, k141_56_49

Subsystem: Alternate Carbon Metabolism